Phosphonate and phosphinate metabolism - Salmonella enterica subsp. enterica serovar Enteritidis P125109
KEGG pathway set00440
Organism: Salmonella enterica subsp. enterica serovar Enteritidis P125109 (Prokaryotes > Bacteria > Enterobacteria > Salmonella)
Projected from a reference pathway through KEGG orthologs, so not all of it need apply to this organism.
Class: Metabolism > Metabolism of other amino acids

Natural products containing carbon-phosphorous bonds, so-called C-P compounds, are derivatives of phosphonate and phosphinate with substitution of alkyl group for hydrogen of phosphorus-hydrogen bonds. C-P compounds have been found in many organisms, but only protists and bacteria, mostly Actinobacteria, have biosynthetic capacity. A common reaction in the biosynthetic pathway is C-P bond forming reaction from phosphoenolpyruvate (PEP) to phosphonopyruvate (PnPy) catalyzed by PEP phosphomutase. 2-Aminoethylphosphonate (AEP) is the most abundant C-P compound in the natural world. AEP derivatives include phosphonoprotein, phosphonoglycan, and phosphonolipid. Other known C-P compounds are bioactive substances used in medicine (antibiotics) and agriculture (herbicide) such as fosfomycin, FR-33289, rhizocticin, and bialaphos.

## Reactions
  Phosphonoacetaldehyde => Acetaldehyde. Phosphonoacetaldehyde + H2O <=> Acetaldehyde + Orthophosphate (R00747, EC 3.11.1.1). Catalysed by phosphonoacetaldehyde hydrolase: phnX (SEN0414).
  2-Aminoethylphosphonate => Phosphonoacetaldehyde. 2-Aminoethylphosphonate + Pyruvate <=> Phosphonoacetaldehyde + L-Alanine (R04152, EC 2.6.1.37). Catalysed by 2-aminoethylphosphonate-pyruvate transaminase: phnW (SEN0413).
  2-Aminoethylphosphonate => 2-Acetamidoethylphosphonate. Acetyl-CoA + 2-Aminoethylphosphonate <=> 2-Acetamidoethylphosphonate + CoA (R11479, EC 2.3.1.280). Catalysed by (aminoalkyl)phosphonate N-acetyltransferase / [protein]-L-lysine N-acetyltransferase: phnO (SEN4058).
